metaCycRxns (SysBioChalmers/RAVEN): photorespiration
Organism: an organism or community that the file does not name
9 reactions.

1. D-ribulose-1,5-bisphosphate cleaving dioxygenase
   D-Ribulose 1,5-bisphosphate + O2 -> 2-Phosphoglycolate + 3-Phosphoglycerate + 2 H+

2. 2-Phosphoglycolate phosphohydrolase, EC 3.1.3.18
   2-Phosphoglycolate + H2O -> Glycolate + Phosphate

3. (S)-2-Hydroxy-acid:oxygen 2-oxidoreductase, EC 1.1.3.15
   Glycolate + O2 -> Glyoxalate + H2O2

4. L-Serine:glyoxylate aminotransferase, EC 2.6.1.45
   Glycine + Hydroxypyruvate <-> Glyoxalate + L-Serine

5. Glycine:2-oxoglutarate aminotransferase, EC 2.6.1.4
   2-Oxoglutarate + Glycine <-> L-Glutamate + Glyoxalate

6. 5,10-Methylenetetrahydrofolate:glycine hydroxymethyltransferase, EC 2.1.2.1
   L-Serine + H4PteGlun <-> Glycine + (-)CH2H4folate + H2O

7. glycine synthase
   Glycine + NAD + H4PteGlun <-> NH3 + CO2 + (-)CH2H4folate + NADH

8. D-Glycerate:NADP+ 2-oxidoreductase, EC 1.1.1.29
   Glycerate + NAD <-> NADH + Hydroxypyruvate + H+

9. ATP:(R)-glycerate 3-phosphotransferase, EC 2.7.1.31
   ATP + Glycerate -> ADP + 3-Phosphoglycerate + H+